Cardiolipin Biosynthesis CL(20:2(11Z,14Z)/14:0/18:4(6Z,9Z,12Z,15Z)/22:5(7Z,10Z,13Z,16Z,19Z)) (SMP0228928, PW230662)

Organism: Homo sapiens
Category: Metabolite Pathway / Metabolic

Summary
Cardiolipin (CL) is an important component of the inner mitochondrial membrane where it constitutes about 20% of the total lipid composition. It is essential for the optimal function of numerous enzymes that are involved in mitochondrial energy metabolism (Wikipedia). Cardiolipin biosynthesis occurs mainly in the mitochondria, but there also exists an alternative synthesis route for CDP-diacylglycerol that takes place in the endoplasmic reticulum. This second route may supplement this pathway. All membrane-localized enzymes are coloured dark green in the image. First, dihydroxyacetone phosphate (or glycerone phosphate) from glycolysis is used by the cytosolic enzyme glycerol-3-phosphate dehydrogenase [NAD(+)] to synthesize sn-glycerol 3-phosphate. Second, the mitochondrial outer membrane enzyme glycerol-3-phosphate acyltransferase esterifies an acyl-group to the sn-1 position of sn-glycerol 3-phosphate to form 1-acyl-sn-glycerol 3-phosphate (lysophosphatidic acid or LPA). Third, the enzyme 1-acyl-sn-glycerol-3-phosphate acyltransferase converts LPA into phosphatidic acid (PA or 1,2-diacyl-sn-glycerol 3-phosphate) by esterifying an acyl-group to the sn-2 position of the glycerol backbone. PA is then transferred to the inner mitochondrial membrane to continue cardiolipin synthesis. Fourth, magnesium-dependent phosphatidate cytidylyltransferase catalyzes the conversion of PA into CDP-diacylglycerol. Fifth, CDP-diacylglycerol--glycerol-3-phosphate 3-phosphatidyltransferase synthesizes phosphatidylglycerophosphate (PGP). Sixth, phosphatidylglycerophosphatase and protein-tyrosine phosphatase dephosphorylates PGP to form phosphatidylglycerol (PG). Last, cardiolipin synthase catalyzes the synthesis of cardiolipin by transferring a phosphatidyl group from a second CDP-diacylglycerol to PG. It requires a divalent metal cation cofactor.

Reactions among these elements
1. Dihydroxyacetone phosphate + NADH => Glycerol 3-phosphate + NAD; catalyst: Glycerol-3-phosphate dehydrogenase [NAD(+)], cytoplasmic (GPD1)
2. Eicosadienoyl-CoA + Glycerol 3-phosphate => Coenzyme A + LysoPA(20:2(11Z,14Z)/0:0); catalyst: Glycerol-3-phosphate acyltransferase (GPAM)

Proteins
Glycerol-3-phosphate dehydrogenase [NAD(+)], cytoplasmic (GPD1, P21695); 1-Acyl-sn-glycerol-3-phosphate acyltransferase epsilon (AGPAT5, Q9NUQ2); Phosphatidate cytidylyltransferase 2 (CDS2, O95674); CDP-diacylglycerol--glycerol-3-phosphate 3-phosphatidyltransferase, mitochondrial (PGS1, Q32NB8); Phosphatidylglycerophosphatase and protein-tyrosine phosphatase 1 (PTPMT1, Q8WUK0); Cardiolipin synthase (CRLS1, Q9UJA2); Glycerol-3-phosphate acyltransferase

Genes in the diagram
GPAM

Metabolites
Coenzyme A; Cytidine monophosphate; Cytidine triphosphate; Dihydroxyacetone phosphate; Eicosadienoyl-CoA; Glycerol 3-phosphate; Hydrogen Ion; LysoPA(20:2(11Z,14Z)/0:0); NAD; NADH; PA(20:2(11Z,14Z)/14:0); PG(16:0/16:0); Phosphate; Pyrophosphate; Tetradecanoyl-CoA ; Water

References
PMID 16678169, PMID 21173190, PMID 22409430, PMID 16460752, PMID 24549054, PMID 7772607, PMID 14702039, PMID 17974005